Generated from BioCyc Pathway/Genome Database (bernardnguyen/RetSynth): 3-chlorobenzoate degradation I (via chlorocatechol)
Organism: an organism or community that the file does not name
4 reactions and 4 genes.

- 3-chlorobenzoate + NADH + H+ + oxygen → 5-chloro-3,5-cyclohexadiene-l,2-diol-1-carboxylate + NAD+ in the CCO-CYTOSOL. 3-chlorobenzoate 1,2-dioxygenase (EC 1.14.12.-), encoded by G-10985 and G-10984 and G-10986.
- 5-chloro-3,5-cyclohexadiene-l,2-diol-1-carboxylate + NAD+ → 4-chlorocatechol + CO2 + NADH in the CCO-CYTOSOL. 5-Chloro-3,5-cyclohexadiene-l,2-diol-1-carboxylate dehydrogenase (EC 1.3.1.-), encoded by G-10983.
- 3-chlorobenzoate + NADH + H+ + oxygen → 3-chloro-3,5-cyclohexadiene-l,2-diol-1-carboxylate + NAD+ in the CCO-CYTOSOL. 3-chlorobenzoate 1,2-dioxygenase (EC 1.14.12.-), encoded by G-10985 and G-10984 and G-10986.
- 3-chloro-3,5-cyclohexadiene-l,2-diol-1-carboxylate + NAD+ → 3-chlorocatechol + CO2 + NADH in the CCO-CYTOSOL. 3-Chloro-3,5-cyclohexadiene-l,2-diol-1-carboxylate dehydrogenase (EC 1.3.1.-), encoded by G-10983.